Pathway: Teichoic acid biosynthesis - Rhizobium leguminosarum bv. trifolii WSM1325
KEGG pathway rlg00552
Organism: Rhizobium leguminosarum bv. trifolii WSM1325 (Prokaryotes > Bacteria > Alphaproteobacteria > Rhizobium)
Derived from the reference map by orthology, which does not show that the pathway is active here.
Class: Metabolism > Glycan biosynthesis and metabolism

Reactions
* di-trans,poly-cis-Undecaprenyl diphosphate => di-trans,poly-cis-Undecaprenyl phosphate. di-trans,poly-cis-Undecaprenyl diphosphate + H2O <=> di-trans,poly-cis-Undecaprenyl phosphate + Orthophosphate (R05627, EC 3.6.1.27). Catalysed by undecaprenyl-diphosphatase: Rleg_4584; undecaprenyl-diphosphatase: Rleg_6892.
* N-Acetyl-alpha-D-glucosaminyl-diphospho-ditrans,octacis-undecaprenol + UDP-N-acetyl-D-mannosamine => N-Acetyl-beta-D-mannosaminyl-(1->4)-N-acetyl-alpha-D-glucosaminyl-diphospho-ditrans,octacis-undecaprenol. UDP-N-acetyl-D-mannosamine + N-Acetyl-alpha-D-glucosaminyl-diphospho-ditrans,octacis-undecaprenol <=> N-Acetyl-beta-D-mannosaminyl-(1->4)-N-acetyl-alpha-D-glucosaminyl-diphospho-ditrans,octacis-undecaprenol + UDP (R06129, EC 2.4.1.187). Catalysed by N-acetylglucosaminyldiphosphoundecaprenol N-acetyl-beta-D-mannosaminyltransferase: Rleg_6229.
* UDP-N-acetyl-alpha-D-glucosamine => UDP-2-acetamido-4-dehydro-2,6-dideoxyglucose. UDP-N-acetyl-alpha-D-glucosamine <=> UDP-2-acetamido-4-dehydro-2,6-dideoxyglucose + H2O (R10266, EC 4.2.1.135). Catalysed by UDP-N-acetylglucosamine 4,6-dehydratase: Rleg_6005.
